One subsystem of Gut microbiome atlas model msp_1365, a genome-scale metabolic model of Megasphaera sp. UBA1696 (metagenomic species pangenome msp_1365): 8 reactions.
The model file names no subsystems; reactions are grouped by the subsystem or pathway that their identifiers have in BiGG, VMH, KEGG or MetaCyc, so a group may be only a fragment of its pathway.

1. UDP-N-acetylmuramoyl-L-alanyl-D-glutamyl-L-lysine:alanyl-D-alanine, EC 6.3.2.10
   ATP + Ala-Ala + UDP-N-acetylmuramoyl-L-alanyl-D-glutamyl-L-lysine → ADP + Phosphate + H+ + UDP-N-acetylmuramoyl-L-alanyl-D-glutamyl-L-lysyl-D-alanyl-D-alanine  (cytosol)

2. UDP-N-acetylmuramoyl-L-alanyl-D-glutamyl-L-lysine:alanyl-D-alanine, EC 6.3.2.10
   ATP + Ala-Ala + UDP-N-acetylmuramoyl-L-alanyl-gamma-D-glutamyl-L-lysine → ADP + Phosphate + H+ + UDPMurAc(oyl-L-Ala-D-gamma-Glu-L-Lys-D-Ala-D-Ala)  (cytosol)

3. UDPMurAc(oyl-L-Ala-D-gamma-Glu-L-Lys-D-Ala-D-Ala):undecaprenyl-, EC 2.7.8.13
   Undecaprenylphosphate + UDPMurAc(oyl-L-Ala-D-gamma-Glu-L-Lys-D-Ala-D-Ala) ⇌ UMP + MurAc(oyl-L-Ala-D-gamma-Glu-L-Lys-D-Ala-D-Ala)-diphospho- undecaprenol  (cytosol)

4. UDPMurAc(oyl-L-Ala-D-gamma-Glu-L-Lys-D-Ala-D-Ala):undecaprenyl-, EC 2.7.8.13
   Undecaprenylphosphate + UDP-N-acetylmuramoyl-L-alanyl-D-glutamyl-6-carboxy-L-lysyl-D-alanyl- D-alanine ⇌ UMP + Undecaprenyl-diphospho-N-acetylmuramoyl-L-alanyl-D-glutamyl-meso-2-6-diaminopimeloyl-D-alanyl-D-alanine  (cytosol)

5. UDP-N-acetylglucosamine-N-acetylmuramyl-(pentapeptide)pyrophosphoryl-undecaprenol N-acetylglucosamine transferase, EC 2.4.1.227
   UDP-N-acetylglucosamine + Undecaprenyl-diphospho-N-acetylmuramoyl-L-alanyl-D-glutamyl-meso-2-6-diaminopimeloyl-D-alanyl-D-alanine ⇌ UDP + Undecaprenyl-diphospho-N-acetylmuramoyl--N-acetylglucosamine-L-ala-D-glu-meso-2-6-diaminopimeloyl-D-ala-D-ala  (cytosol)

6. UDP-N-acetylglucosamine-N-acetylmuramyl-(pentapeptide)pyrophosphoryl-undecaprenol N-acetylglucosamine transferase, EC 2.4.1.227
   UDP-N-acetylglucosamine + MurAc(oyl-L-Ala-D-gamma-Glu-L-Lys-D-Ala-D-Ala)-diphospho- undecaprenol ⇌ UDP + Undecaprenyl-diphospho-N-acetylmuramoyl-(N-acetylglucosamine)-L-alanyl-gamma-D-glutamyl-L-lysyl-D-alanyl-D-alanine  (cytosol)

7. Undecaprenyl-diphospho-N-acetylmuramoyl-(N-acetylglucosamine)-, EC 6.3.1.2
   ATP + NH3 + Undecaprenyl-diphospho-N-acetylmuramoyl-(N-acetylglucosamine)-L-alanyl-gamma-D-glutamyl-L-lysyl-D-alanyl-D-alanine → ADP + Phosphate + H+ + Undecaprenyl-diphospho-N-acetylmuramoyl-(N-acetylglucosamine)-L-alanyl-D-isoglutaminyl-L-lysyl-D-alanyl-D-alanine  (cytosol)

8. Undecaprenyl-diphosphate phosphohydrolase, EC 3.6.1.27
   H2O + Bactoprenyl diphosphate → Phosphate + H+ + Undecaprenylphosphate  (cytosol)

Subsystem: Peptidoglycan biosynthesis